Biosynthesis of amino acids - Allochromatium vinosum
KEGG pathway alv01230
Organism: Allochromatium vinosum (Prokaryotes > Bacteria > other Gammaproteobacteria > Allochromatium)
Derived from the reference map by orthology, which does not show that the pathway is active here.
Class: Pathway map

Valine/isoleucine biosynthesis, pyruvate => valine / 2-oxobutanoate => isoleucine (module M00019, complete in this genome):
(1) Pyruvate => (S)-2-Acetolactate. (S)-2-Acetolactate + CO2 <=> 2 Pyruvate (R00226, EC 2.2.1.6). Catalysed by acetolactate synthase I/II/III large subunit: Alvin_0948, Alvin_2602; acetolactate synthase I/III small subunit: Alvin_0949.
(2) (S)-2-Acetolactate <=> 3-Hydroxy-3-methyl-2-oxobutanoic acid (R05071, EC 1.1.1.86). Catalysed by ketol-acid reductoisomerase: Alvin_0950.
(3) 3-Hydroxy-3-methyl-2-oxobutanoic acid => (R)-2,3-Dihydroxy-3-methylbutanoate. (R)-2,3-Dihydroxy-3-methylbutanoate + NADP+ <=> 3-Hydroxy-3-methyl-2-oxobutanoic acid + NADPH + H+ (R04440, EC 1.1.1.86). Catalysed by ketol-acid reductoisomerase: Alvin_0950.
- Alternative to steps 2-3: (S)-2-Acetolactate => (R)-2,3-Dihydroxy-3-methylbutanoate. (R)-2,3-Dihydroxy-3-methylbutanoate + NADP+ <=> (S)-2-Acetolactate + NADPH + H+ (R04439, EC 1.1.1.86). Catalysed by ketol-acid reductoisomerase: Alvin_0950.
(4) (R)-2,3-Dihydroxy-3-methylbutanoate => 3-Methyl-2-oxobutanoic acid. (R)-2,3-Dihydroxy-3-methylbutanoate <=> 3-Methyl-2-oxobutanoic acid + H2O (R04441, EC 4.2.1.9). Catalysed by dihydroxy-acid dehydratase: Alvin_1925.
(5) 3-Methyl-2-oxobutanoic acid <=> L-Valine. L-Valine + 2-Oxoglutarate <=> 3-Methyl-2-oxobutanoic acid + L-Glutamate (R01214, EC 2.6.1.42). Catalysed by branched-chain amino acid aminotransferase: Alvin_2102.
(6) New starting compound: 2-Oxobutanoate => (S)-2-Aceto-2-hydroxybutanoate. Pyruvate + 2-Oxobutanoate <=> (S)-2-Aceto-2-hydroxybutanoate + CO2 (R08648, EC 2.2.1.6). Catalysed by acetolactate synthase I/II/III large subunit: Alvin_0948, Alvin_2602; acetolactate synthase I/III small subunit: Alvin_0949.
(7) (S)-2-Aceto-2-hydroxybutanoate <=> (R)-3-Hydroxy-3-methyl-2-oxopentanoate (R05069, EC 1.1.1.86). Catalysed by ketol-acid reductoisomerase: Alvin_0950.
(8) (R)-3-Hydroxy-3-methyl-2-oxopentanoate => (R)-2,3-Dihydroxy-3-methylpentanoate. (R)-2,3-Dihydroxy-3-methylpentanoate + NADP+ <=> (R)-3-Hydroxy-3-methyl-2-oxopentanoate + NADPH + H+ (R05068, EC 1.1.1.86). Catalysed by ketol-acid reductoisomerase: Alvin_0950.
(9) (R)-2,3-Dihydroxy-3-methylpentanoate => (S)-3-Methyl-2-oxopentanoic acid. (R)-2,3-Dihydroxy-3-methylpentanoate <=> (S)-3-Methyl-2-oxopentanoic acid + H2O (R05070, EC 4.2.1.9). Catalysed by dihydroxy-acid dehydratase: Alvin_1925.
(10) (S)-3-Methyl-2-oxopentanoic acid <=> L-Isoleucine. L-Isoleucine + 2-Oxoglutarate <=> (S)-3-Methyl-2-oxopentanoic acid + L-Glutamate (R02199, EC 2.6.1.42). Catalysed by branched-chain amino acid aminotransferase: Alvin_2102.

Lysine biosynthesis, succinyl-DAP pathway, aspartate => lysine (module M00016, complete in this genome):
(1) L-Aspartate => 4-Phospho-L-aspartate. ATP + L-Aspartate <=> ADP + 4-Phospho-L-aspartate (R00480, EC 2.7.2.4). Catalysed by aspartate kinase: Alvin_1101.
(2) 4-Phospho-L-aspartate => L-Aspartate 4-semialdehyde. L-Aspartate 4-semialdehyde + Orthophosphate + NADP+ <=> 4-Phospho-L-aspartate + NADPH + H+ (R02291, EC 1.2.1.11). Catalysed by aspartate-semialdehyde dehydrogenase: Alvin_1605.
(3) L-Aspartate 4-semialdehyde => (2S,4S)-4-Hydroxy-2,3,4,5-tetrahydrodipicolinate. L-Aspartate 4-semialdehyde + Pyruvate <=> (2S,4S)-4-Hydroxy-2,3,4,5-tetrahydrodipicolinate + H2O (R10147, EC 4.3.3.7). Catalysed by 4-hydroxy-tetrahydrodipicolinate synthase: Alvin_2411.
(4) (2S,4S)-4-Hydroxy-2,3,4,5-tetrahydrodipicolinate => 2,3,4,5-Tetrahydrodipicolinate. 2,3,4,5-Tetrahydrodipicolinate + NAD+ + H2O <=> (2S,4S)-4-Hydroxy-2,3,4,5-tetrahydrodipicolinate + NADH + H+ (R04198, EC 1.17.1.8). Catalysed by 4-hydroxy-tetrahydrodipicolinate reductase: Alvin_1851. Alternatively: 2,3,4,5-Tetrahydrodipicolinate + NADP+ + H2O <=> (2S,4S)-4-Hydroxy-2,3,4,5-tetrahydrodipicolinate + NADPH + H+ (R04199, EC 1.17.1.8). Catalysed by 4-hydroxy-tetrahydrodipicolinate reductase: Alvin_1851.
(5) 2,3,4,5-Tetrahydrodipicolinate => N-Succinyl-2-L-amino-6-oxoheptanedioate. Succinyl-CoA + 2,3,4,5-Tetrahydrodipicolinate + H2O <=> CoA + N-Succinyl-2-L-amino-6-oxoheptanedioate (R04365, EC 2.3.1.117). Catalysed by 2,3,4,5-tetrahydropyridine-2,6-dicarboxylate N-succinyltransferase: Alvin_0411.
(6) N-Succinyl-2-L-amino-6-oxoheptanedioate => N-Succinyl-LL-2,6-diaminoheptanedioate. N-Succinyl-LL-2,6-diaminoheptanedioate + 2-Oxoglutarate <=> N-Succinyl-2-L-amino-6-oxoheptanedioate + L-Glutamate (R04475, EC 2.6.1.17). Catalysed by acetylornithine/N-succinyldiaminopimelate aminotransferase: Alvin_1921; N-succinyldiaminopimelate aminotransferase: Alvin_0410.
(7) N-Succinyl-LL-2,6-diaminoheptanedioate => LL-2,6-Diaminoheptanedioate. N-Succinyl-LL-2,6-diaminoheptanedioate + H2O <=> Succinate + LL-2,6-Diaminoheptanedioate (R02734, EC 3.5.1.18). Catalysed by succinyl-diaminopimelate desuccinylase: Alvin_0412.
(8) LL-2,6-Diaminoheptanedioate <=> meso-2,6-Diaminoheptanedioate (R02735, EC 5.1.1.7). Catalysed by diaminopimelate epimerase: Alvin_2089.
(9) meso-2,6-Diaminoheptanedioate => L-Lysine. meso-2,6-Diaminoheptanedioate <=> L-Lysine + CO2 (R00451, EC 4.1.1.20). Catalysed by diaminopimelate decarboxylase: Alvin_1810, Alvin_2087.

Histidine biosynthesis, PRPP => histidine (module M00026, complete in this genome):
(1) 5-Phospho-alpha-D-ribose 1-diphosphate => 1-(5-Phospho-D-ribosyl)-ATP. 1-(5-Phospho-D-ribosyl)-ATP + Diphosphate <=> ATP + 5-Phospho-alpha-D-ribose 1-diphosphate (R01071, EC 2.4.2.17). Catalysed by ATP phosphoribosyltransferase: Alvin_2835; ATP phosphoribosyltransferase regulatory subunit: Alvin_1229.
(2) 1-(5-Phospho-D-ribosyl)-ATP => Phosphoribosyl-AMP. 1-(5-Phospho-D-ribosyl)-ATP + H2O <=> Phosphoribosyl-AMP + Diphosphate (R04035, EC 3.6.1.31). Catalysed by phosphoribosyl-ATP pyrophosphohydrolase: Alvin_2793.
(3) Phosphoribosyl-AMP => 5-(5-Phospho-D-ribosylaminoformimino)-1-(5-phosphoribosyl)-imidazole-4-carboxamide. Phosphoribosyl-AMP + H2O <=> 5-(5-Phospho-D-ribosylaminoformimino)-1-(5-phosphoribosyl)-imidazole-4-carboxamide (R04037, EC 3.5.4.19). Catalysed by phosphoribosyl-AMP cyclohydrolase: Alvin_2792.
(4) 5-(5-Phospho-D-ribosylaminoformimino)-1-(5-phosphoribosyl)-imidazole-4-carboxamide <=> N-(5'-Phospho-D-1'-ribulosylformimino)-5-amino-1-(5''-phospho-D-ribosyl)-4-imidazolecarboxamide (R04640, EC 5.3.1.16). Catalysed by phosphoribosylformimino-5-aminoimidazole carboxamide ribotide isomerase: Alvin_2791.
(5) N-(5'-Phospho-D-1'-ribulosylformimino)-5-amino-1-(5''-phospho-D-ribosyl)-4-imidazolecarboxamide => D-erythro-1-(Imidazol-4-yl)glycerol 3-phosphate. N-(5'-Phospho-D-1'-ribulosylformimino)-5-amino-1-(5''-phospho-D-ribosyl)-4-imidazolecarboxamide + L-Glutamine <=> D-erythro-1-(Imidazol-4-yl)glycerol 3-phosphate + 1-(5'-Phosphoribosyl)-5-amino-4-imidazolecarboxamide + L-Glutamate (R04558, EC 4.3.2.10). Catalysed by imidazole glycerol-phosphate synthase: Alvin_1138.
(6) D-erythro-1-(Imidazol-4-yl)glycerol 3-phosphate => 3-(Imidazol-4-yl)-2-oxopropyl phosphate. D-erythro-1-(Imidazol-4-yl)glycerol 3-phosphate <=> 3-(Imidazol-4-yl)-2-oxopropyl phosphate + H2O (R03457, EC 4.2.1.19). Catalysed by imidazoleglycerol-phosphate dehydratase: Alvin_2790.
(7) 3-(Imidazol-4-yl)-2-oxopropyl phosphate => L-Histidinol phosphate. L-Histidinol phosphate + 2-Oxoglutarate <=> 3-(Imidazol-4-yl)-2-oxopropyl phosphate + L-Glutamate (R03243, EC 2.6.1.9). Catalysed by histidinol-phosphate aminotransferase: Alvin_2083, Alvin_2833.
(8) L-Histidinol phosphate => L-Histidinol. L-Histidinol phosphate + H2O <=> L-Histidinol + Orthophosphate (R03013, EC 3.1.3.15). Catalysed by histidinol-phosphatase: Alvin_0117.
(9) L-Histidinol => L-Histidinal. L-Histidinol + NAD+ <=> L-Histidinal + NADH + H+ (R03012, EC 1.1.1.23). Catalysed by histidinol dehydrogenase: Alvin_2834.
(10) L-Histidinal => L-Histidine. L-Histidinal + H2O + NAD+ <=> L-Histidine + NADH + H+ (R01163, EC 1.1.1.23). Catalysed by histidinol dehydrogenase: Alvin_2834.

Shikimate pathway, phosphoenolpyruvate + erythrose-4P => chorismate (module M00022, complete in this genome):
(1) Phosphoenolpyruvate + D-Erythrose 4-phosphate => 2-Dehydro-3-deoxy-D-arabino-heptonate 7-phosphate. Phosphoenolpyruvate + D-Erythrose 4-phosphate + H2O <=> 2-Dehydro-3-deoxy-D-arabino-heptonate 7-phosphate + Orthophosphate (R01826, EC 2.5.1.54). Catalysed by 3-deoxy-7-phosphoheptulonate synthase: Alvin_2701.
(2) 2-Dehydro-3-deoxy-D-arabino-heptonate 7-phosphate => 3-Dehydroquinate. 2-Dehydro-3-deoxy-D-arabino-heptonate 7-phosphate <=> 3-Dehydroquinate + Orthophosphate (R03083, EC 4.2.3.4). Catalysed by 3-dehydroquinate synthase: Alvin_3060.
(3) 3-Dehydroquinate => 3-Dehydroshikimate. 3-Dehydroquinate <=> 3-Dehydroshikimate + H2O (R03084, EC 4.2.1.10). Catalysed by 3-dehydroquinate dehydratase II: Alvin_1908.
(4) 3-Dehydroshikimate => Shikimate. Shikimate + NADP+ <=> 3-Dehydroshikimate + NADPH + H+ (R02413, EC 1.1.1.25). Catalysed by shikimate dehydrogenase: Alvin_3065.
(5) Shikimate => Shikimate 3-phosphate. ATP + Shikimate <=> ADP + Shikimate 3-phosphate (R02412, EC 2.7.1.71). Catalysed by shikimate kinase: Alvin_3059.
(6) Shikimate 3-phosphate => 5-O-(1-Carboxyvinyl)-3-phosphoshikimate. Phosphoenolpyruvate + Shikimate 3-phosphate <=> Orthophosphate + 5-O-(1-Carboxyvinyl)-3-phosphoshikimate (R03460, EC 2.5.1.19). Catalysed by 3-phosphoshikimate 1-carboxyvinyltransferase: Alvin_1647.
(7) 5-O-(1-Carboxyvinyl)-3-phosphoshikimate => Chorismate. 5-O-(1-Carboxyvinyl)-3-phosphoshikimate <=> Chorismate + Orthophosphate (R01714, EC 4.2.3.5). Catalysed by chorismate synthase: Alvin_2133.

Tryptophan biosynthesis, chorismate => tryptophan (module M00023, complete in this genome):
(1) Chorismate => Anthranilate. Chorismate + Ammonia <=> Anthranilate + Pyruvate + H2O (R00985, EC 4.1.3.27). Catalysed by anthranilate synthase component I: Alvin_0270; anthranilate synthase component II: Alvin_0168. Alternatively: Chorismate + L-Glutamine <=> Anthranilate + Pyruvate + L-Glutamate (R00986, EC 4.1.3.27). Catalysed by anthranilate synthase component I: Alvin_0270; anthranilate synthase component II: Alvin_0168.
(2) Anthranilate => N-(5-Phospho-D-ribosyl)anthranilate. N-(5-Phospho-D-ribosyl)anthranilate + Diphosphate <=> Anthranilate + 5-Phospho-alpha-D-ribose 1-diphosphate (R01073, EC 2.4.2.18). Catalysed by anthranilate phosphoribosyltransferase: Alvin_0169.
(3) N-(5-Phospho-D-ribosyl)anthranilate <=> 1-(2-Carboxyphenylamino)-1-deoxy-D-ribulose 5-phosphate (R03509, EC 5.3.1.24). Catalysed by phosphoribosylanthranilate isomerase: Alvin_1602.
(4) 1-(2-Carboxyphenylamino)-1-deoxy-D-ribulose 5-phosphate => Indoleglycerol phosphate. 1-(2-Carboxyphenylamino)-1-deoxy-D-ribulose 5-phosphate <=> Indoleglycerol phosphate + CO2 + H2O (R03508, EC 4.1.1.48). Catalysed by indole-3-glycerol phosphate synthase: Alvin_0170.
(5) Indoleglycerol phosphate => L-Tryptophan. L-Serine + Indoleglycerol phosphate <=> L-Tryptophan + D-Glyceraldehyde 3-phosphate + H2O (R02722, EC 4.2.1.20). Catalysed by tryptophan synthase alpha chain: Alvin_1600; tryptophan synthase beta chain: Alvin_1601; tryptophan synthase beta chain: Alvin_0635.

Ornithine biosynthesis, glutamate => ornithine (module M00028, complete in this genome):
(1) L-Glutamate => N-Acetyl-L-glutamate. Acetyl-CoA + L-Glutamate <=> CoA + N-Acetyl-L-glutamate (R00259, EC 2.3.1.1). Catalysed by glutamate N-acetyltransferase / amino-acid N-acetyltransferase: Alvin_0144; amino-acid N-acetyltransferase: Alvin_1553.
(2) N-Acetyl-L-glutamate => N-Acetyl-L-glutamate 5-phosphate. ATP + N-Acetyl-L-glutamate <=> ADP + N-Acetyl-L-glutamate 5-phosphate (R02649, EC 2.7.2.8). Catalysed by acetylglutamate kinase: Alvin_2995.
(3) N-Acetyl-L-glutamate 5-phosphate => N-Acetyl-L-glutamate 5-semialdehyde. N-Acetyl-L-glutamate 5-semialdehyde + Orthophosphate + NADP+ <=> N-Acetyl-L-glutamate 5-phosphate + NADPH + H+ (R03443, EC 1.2.1.38). Catalysed by N-acetyl-gamma-glutamyl-phosphate reductase: Alvin_0109.
(4) N-Acetyl-L-glutamate 5-semialdehyde => N-Acetylornithine. N-Acetylornithine + 2-Oxoglutarate <=> N-Acetyl-L-glutamate 5-semialdehyde + L-Glutamate (R02283, EC 2.6.1.11). Catalysed by acetylornithine/N-succinyldiaminopimelate aminotransferase: Alvin_1921.
(5) N-Acetylornithine => L-Ornithine. N-Acetylornithine + H2O <=> Acetate + L-Ornithine (R00669, EC 3.5.1.16). Catalysed by acetylornithine deacetylase: Alvin_2832. Alternatively: N-Acetylornithine + L-Glutamate <=> L-Ornithine + N-Acetyl-L-glutamate (R02282, EC 2.3.1.35). Catalysed by glutamate N-acetyltransferase / amino-acid N-acetyltransferase: Alvin_0144.

Glycolysis, core module involving three-carbon compounds (module M00002, complete in this genome):
(1) Glycerone phosphate <=> D-Glyceraldehyde 3-phosphate. D-Glyceraldehyde 3-phosphate <=> Glycerone phosphate (R01015, EC 5.3.1.1). Catalysed by triosephosphate isomerase (TIM): Alvin_2432.
(2) D-Glyceraldehyde 3-phosphate <=> 3-Phospho-D-glyceroyl phosphate. D-Glyceraldehyde 3-phosphate + Orthophosphate + NAD+ <=> 3-Phospho-D-glyceroyl phosphate + NADH + H+ (R01061, EC 1.2.1.12). Catalysed by glyceraldehyde 3-phosphate dehydrogenase (phosphorylating): Alvin_0315.
(3) 3-Phospho-D-glyceroyl phosphate <=> 3-Phospho-D-glycerate. ATP + 3-Phospho-D-glycerate <=> ADP + 3-Phospho-D-glyceroyl phosphate (R01512, EC 2.7.2.3). Catalysed by phosphoglycerate kinase: Alvin_0314.
(4) 3-Phospho-D-glycerate <=> 2-Phospho-D-glycerate. 2-Phospho-D-glycerate <=> 3-Phospho-D-glycerate (R01518, EC 5.4.2.12). Catalysed by 2,3-bisphosphoglycerate-independent phosphoglycerate mutase: Alvin_1552.
(5) 2-Phospho-D-glycerate <=> Phosphoenolpyruvate. 2-Phospho-D-glycerate <=> Phosphoenolpyruvate + H2O (R00658, EC 4.2.1.11). Catalysed by enolase 1/2/3: Alvin_0391.
(6) Phosphoenolpyruvate => Pyruvate. ATP + Pyruvate <=> ADP + Phosphoenolpyruvate (R00200, EC 2.7.1.40). Catalysed by pyruvate kinase: Alvin_0313.

Pentose phosphate pathway, non-oxidative phase, fructose-6P => ribose-5P (module M00007, complete in this genome):
(1) D-Fructose 6-phosphate + D-Glyceraldehyde 3-phosphate <=> D-Erythrose 4-phosphate + D-Xylulose 5-phosphate (R01067, EC 2.2.1.1). Catalysed by transketolase: Alvin_0316.
(2) D-Erythrose 4-phosphate + D-Fructose 6-phosphate <=> Sedoheptulose 7-phosphate + D-Glyceraldehyde 3-phosphate. Sedoheptulose 7-phosphate + D-Glyceraldehyde 3-phosphate <=> D-Erythrose 4-phosphate + D-Fructose 6-phosphate (R08575, EC 2.2.1.2). Catalysed by transaldolase: Alvin_2311.
(3) Sedoheptulose 7-phosphate + D-Glyceraldehyde 3-phosphate <=> D-Ribose 5-phosphate + D-Xylulose 5-phosphate (R01641, EC 2.2.1.1). Catalysed by transketolase: Alvin_0316.
(4) D-Xylulose 5-phosphate <=> D-Ribulose 5-phosphate. D-Ribulose 5-phosphate <=> D-Xylulose 5-phosphate (R01529, EC 5.1.3.1). Catalysed by ribulose-phosphate 3-epimerase: Alvin_0272.
(5) D-Ribulose 5-phosphate <=> D-Ribose 5-phosphate. D-Ribose 5-phosphate <=> D-Ribulose 5-phosphate (R01056, EC 5.3.1.6). Catalysed by ribose 5-phosphate isomerase A: Alvin_2900.

Isoleucine biosynthesis, pyruvate => 2-oxobutanoate (module M00535, complete in this genome):
(1) Pyruvate => (R)-2-Methylmalate. Acetyl-CoA + Pyruvate + H2O <=> (R)-2-Methylmalate + CoA (R07399, EC 2.3.3.21). Catalysed by (R)-citramalate synthase: Alvin_2959.
(2) (R)-2-Methylmalate => 2-Methylmaleate. (R)-2-Methylmalate <=> 2-Methylmaleate + H2O (R03896, EC 4.2.1.35). Catalysed by 3-isopropylmalate/(R)-2-methylmalate dehydratase large subunit: Alvin_1608; 3-isopropylmalate/(R)-2-methylmalate dehydratase small subunit: Alvin_1607.
(3) 2-Methylmaleate => D-erythro-3-Methylmalate. 2-Methylmaleate + H2O <=> D-erythro-3-Methylmalate (R03898, EC 4.2.1.35). Catalysed by 3-isopropylmalate/(R)-2-methylmalate dehydratase large subunit: Alvin_1608; 3-isopropylmalate/(R)-2-methylmalate dehydratase small subunit: Alvin_1607.
(4) D-erythro-3-Methylmalate => 2-Oxobutanoate. 2-Oxobutanoate + CO2 + NADH + H+ <=> D-erythro-3-Methylmalate + NAD+ (R00994, EC 1.1.1.85). Catalysed by 3-isopropylmalate dehydrogenase: Alvin_1606.

Serine biosynthesis, glycerate-3P => serine (module M00020, complete in this genome):
(1) 3-Phospho-D-glycerate <=> 3-Phosphonooxypyruvate. 3-Phospho-D-glycerate + NAD+ <=> 3-Phosphonooxypyruvate + NADH + H+ (R01513, EC 1.1.1.95). Catalysed by D-3-phosphoglycerate dehydrogenase / 2-oxoglutarate reductase: Alvin_2085.
(2) 3-Phosphonooxypyruvate <=> O-Phospho-L-serine. O-Phospho-L-serine + 2-Oxoglutarate <=> 3-Phosphonooxypyruvate + L-Glutamate (R04173, EC 2.6.1.52). Catalysed by phosphoserine aminotransferase: Alvin_1956, Alvin_1986.
(3) O-Phospho-L-serine => L-Serine. O-Phospho-L-serine + H2O <=> L-Serine + Orthophosphate (R00582, EC 3.1.3.3). Catalysed by phosphoserine phosphatase: Alvin_2518.

Citrate cycle, first carbon oxidation, oxaloacetate => 2-oxoglutarate (module M00010, complete in this genome):
(1) Oxaloacetate + Acetyl-CoA => Citrate. Citrate + CoA <=> Acetyl-CoA + H2O + Oxaloacetate (R00351, EC 2.3.3.1, 2.3.3.5). Catalysed by citrate synthase: Alvin_2161, Alvin_3052; 2-methylcitrate synthase: Alvin_0096.
(2) Citrate => Isocitrate. Citrate <=> cis-Aconitate + H2O (R01325, EC 4.2.1.3). Catalysed by aconitate hydratase A / 2-methylisocitrate dehydratase: Alvin_1513. Then: Isocitrate <=> cis-Aconitate + H2O (R01900, EC 4.2.1.3). Catalysed by aconitate hydratase A / 2-methylisocitrate dehydratase: Alvin_1513. Alternatively: Citrate <=> Isocitrate (R01324, EC 4.2.1.3). Catalysed by aconitate hydratase A / 2-methylisocitrate dehydratase: Alvin_1513.
(3) Isocitrate => 2-Oxoglutarate. Isocitrate + NADP+ <=> Oxalosuccinate + NADPH + H+ (R01899, EC 1.1.1.42). Catalysed by isocitrate dehydrogenase: Alvin_2218. Then: Oxalosuccinate <=> 2-Oxoglutarate + CO2 (R00268, EC 1.1.1.42). Catalysed by isocitrate dehydrogenase: Alvin_2218. Alternatively: Isocitrate + NADP+ <=> 2-Oxoglutarate + CO2 + NADPH + H+ (R00267, EC 1.1.1.42). Catalysed by isocitrate dehydrogenase: Alvin_2218.

Proline biosynthesis, glutamate => proline (module M00015, complete in this genome):
(1) L-Glutamate => L-Glutamyl 5-phosphate. ATP + L-Glutamate <=> ADP + L-Glutamyl 5-phosphate (R00239, EC 2.7.2.11). Catalysed by glutamate 5-kinase: Alvin_2155.
(2) L-Glutamyl 5-phosphate => L-Glutamate 5-semialdehyde. L-Glutamate 5-semialdehyde + Orthophosphate + NADP+ <=> L-Glutamyl 5-phosphate + NADPH + H+ (R03313, EC 1.2.1.41). Catalysed by glutamate-5-semialdehyde dehydrogenase: Alvin_2144.
(3) L-Glutamate 5-semialdehyde => (S)-1-Pyrroline-5-carboxylate. L-Glutamate 5-semialdehyde <=> (S)-1-Pyrroline-5-carboxylate + H2O (R03314). Non-enzymatic.
(4) (S)-1-Pyrroline-5-carboxylate => L-Proline. L-Proline + NADP+ <=> (S)-1-Pyrroline-5-carboxylate + NADPH + H+ (R01251, EC 1.5.1.2). Catalysed by pyrroline-5-carboxylate reductase: Alvin_2895.

Arginine biosynthesis, ornithine => arginine (module M00844, complete in this genome):
(1) Carbamoyl phosphate + L-Ornithine => L-Citrulline. Carbamoyl phosphate + L-Ornithine <=> Orthophosphate + L-Citrulline (R01398, EC 2.1.3.3). Catalysed by ornithine carbamoyltransferase: Alvin_1922.
(2) L-Citrulline + L-Aspartate => N-(L-Arginino)succinate. ATP + L-Citrulline + L-Aspartate <=> AMP + Diphosphate + N-(L-Arginino)succinate (R01954, EC 6.3.4.5). Catalysed by argininosuccinate synthase: Alvin_2332.
(3) N-(L-Arginino)succinate => L-Arginine + Fumarate. N-(L-Arginino)succinate <=> Fumarate + L-Arginine (R01086, EC 4.3.2.1). Catalysed by argininosuccinate lyase: Alvin_0495.

Methionine biosynthesis, aspartate => homoserine => methionine (module M00017, partly present):
(1) L-Aspartate => 4-Phospho-L-aspartate. Reaction R00480 (Alvin_1101), as in step 1 of module M00016.
(2) 4-Phospho-L-aspartate => L-Aspartate 4-semialdehyde. Reaction R02291 (Alvin_1605), as in step 2 of module M00016.
(3) L-Aspartate 4-semialdehyde => L-Homoserine. L-Homoserine + NAD+ <=> L-Aspartate 4-semialdehyde + NADH + H+ (R01773, EC 1.1.1.3). Catalysed by homoserine dehydrogenase: Alvin_2123. Alternatively: L-Homoserine + NADP+ <=> L-Aspartate 4-semialdehyde + NADPH + H+ (R01775, EC 1.1.1.3). Catalysed by homoserine dehydrogenase: Alvin_2123.
(4) L-Homoserine => O-Succinyl-L-homoserine. Succinyl-CoA + L-Homoserine <=> CoA + O-Succinyl-L-homoserine (R01777, EC 2.3.1.46). Catalysed by homoserine O-succinyltransferase/O-acetyltransferase: Alvin_2493.
(5) O-Succinyl-L-homoserine => L-Cystathionine. Reaction R03260. No gene is listed for this step.
(6) From the product of step 3: L-Homoserine => O-Phospho-L-homoserine. Reaction R01771. No gene is listed for this step.
(7) O-Phospho-L-homoserine => L-Cystathionine. Reaction R13363. No gene is listed for this step.
(8) L-Cystathionine => L-Homocysteine. Reaction R01286. No gene is listed for this step.
(9) L-Homocysteine => L-Methionine. 5-Methyltetrahydrofolate + L-Homocysteine <=> Tetrahydrofolate + L-Methionine (R00946, EC 2.1.1.13). Catalysed by 5-methyltetrahydrofolate--homocysteine methyltransferase: Alvin_1622. Alternatively: 5-Methyltetrahydropteroyltri-L-glutamate + L-Homocysteine <=> Tetrahydropteroyltri-L-glutamate + L-Methionine (R04405, EC 2.1.1.14). Catalysed by 5-methyltetrahydropteroyltriglutamate--homocysteine methyltransferase: Alvin_2262.

Tyrosine biosynthesis, chorismate => HPP => tyrosine (module M00025, partly present):
(1) Chorismate <=> Prephenate (R01715, EC 5.4.99.5). Catalysed by chorismate mutase / prephenate dehydratase: Alvin_2084.
(2) Prephenate => 3-(4-Hydroxyphenyl)pyruvate. Prephenate + NAD+ <=> 3-(4-Hydroxyphenyl)pyruvate + CO2 + NADH + H+ (R01728, EC 1.3.1.12). Catalysed by prephenate dehydrogenase: Alvin_2082.
(3) 3-(4-Hydroxyphenyl)pyruvate => L-Tyrosine. L-Tyrosine + 2-Oxoglutarate <=> 3-(4-Hydroxyphenyl)pyruvate + L-Glutamate (R00734, EC 2.6.1.1, 2.6.1.9). Catalysed by aspartate aminotransferase: Alvin_0361; histidinol-phosphate aminotransferase: Alvin_2083, Alvin_2833.

Formaldehyde assimilation, ribulose monophosphate pathway (module M00345, partly present):
(1) D-Ribulose 5-phosphate + Formaldehyde <=> D-arabino-Hex-3-ulose 6-phosphate. Reaction R05338. No gene is listed for this step.
(2) D-arabino-Hex-3-ulose 6-phosphate <=> D-Fructose 6-phosphate. Reaction R05339. No gene is listed for this step.
(3) D-Fructose 6-phosphate <=> D-Fructose 1,6-bisphosphate. ATP + D-Fructose 6-phosphate <=> ADP + D-Fructose 1,6-bisphosphate (R00756, EC 2.7.1.11). Catalysed by ATP-dependent phosphofructokinase / diphosphate-dependent phosphofructokinase: Alvin_2908.
(4) D-Fructose 1,6-bisphosphate <=> D-Glyceraldehyde 3-phosphate. D-Fructose 1,6-bisphosphate <=> Glycerone phosphate + D-Glyceraldehyde 3-phosphate (R01068, EC 4.1.2.13). Catalysed by fructose-bisphosphate aldolase, class II: Alvin_0312.

Further reactions:
- N-Acetyl-L-citrulline => L-Citrulline. N-Acetyl-L-citrulline + H2O <=> Acetate + L-Citrulline (R09107, EC 3.5.1.16). Catalysed by acetylornithine deacetylase: Alvin_2832.
- L-Threonine => 2-Oxobutanoate. L-Threonine <=> 2-Oxobutanoate + Ammonia (R00996, EC 4.3.1.19). Catalysed by threonine dehydratase: Alvin_2212.
- L-Methionine => S-Adenosyl-L-methionine. Orthophosphate + Diphosphate + S-Adenosyl-L-methionine <=> ATP + L-Methionine + H2O (R00177, EC 2.5.1.6). Catalysed by S-adenosylmethionine synthetase: Alvin_0318.
- O-Phospho-L-homoserine => L-Threonine. O-Phospho-L-homoserine + H2O <=> L-Threonine + Orthophosphate (R01466, EC 4.2.3.1). Catalysed by threonine synthase: Alvin_2960.
- Prephenate => Phenylpyruvate. Prephenate <=> Phenylpyruvate + H2O + CO2 (R01373, EC 4.2.1.51). Catalysed by chorismate mutase / prephenate dehydratase: Alvin_2084.
- Phenylpyruvate => L-Phenylalanine. L-Phenylalanine + 2-Oxoglutarate <=> Phenylpyruvate + L-Glutamate (R00694, EC 2.6.1.1, 2.6.1.9). Catalysed by aspartate aminotransferase: Alvin_0361; histidinol-phosphate aminotransferase: Alvin_2083, Alvin_2833.
- L-Arogenate => L-Phenylalanine. L-Arogenate <=> L-Phenylalanine + H2O + CO2 (R00691, EC 4.2.1.51). Catalysed by chorismate mutase / prephenate dehydratase: Alvin_2084.
- L-Serine => O-Acetyl-L-serine. L-Serine + Acetyl-CoA <=> O-Acetyl-L-serine + CoA (R00586, EC 2.3.1.30). Catalysed by serine O-acetyltransferase: Alvin_0863.
- D-Ribose 5-phosphate => 5-Phospho-alpha-D-ribose 1-diphosphate. ATP + D-Ribose 5-phosphate <=> AMP + 5-Phospho-alpha-D-ribose 1-diphosphate (R01049, EC 2.7.6.1). Catalysed by ribose-phosphate pyrophosphokinase: Alvin_2382.
- Pyruvate => Oxaloacetate. ATP + Pyruvate + HCO3- <=> ADP + Orthophosphate + Oxaloacetate (R00344, EC 6.4.1.1). Catalysed by pyruvate carboxylase subunit A: Alvin_1669; pyruvate carboxylase subunit B: Alvin_1668.
- 3-Methyl-2-oxobutanoic acid => alpha-Isopropylmalate. alpha-Isopropylmalate + CoA <=> Acetyl-CoA + 3-Methyl-2-oxobutanoic acid + H2O (R01213, EC 2.3.3.13). Catalysed by 2-isopropylmalate synthase: Alvin_0356, Alvin_1379.
- alpha-Isopropylmalate => (2R,3S)-3-Isopropylmalate. (2R,3S)-3-Isopropylmalate <=> alpha-Isopropylmalate (R10170, EC 4.2.1.33). Catalysed by 3-isopropylmalate/(R)-2-methylmalate dehydratase large subunit: Alvin_1608; 3-isopropylmalate/(R)-2-methylmalate dehydratase small subunit: Alvin_1607.
- (2R,3S)-3-Isopropylmalate => 4-Methyl-2-oxopentanoate. (2R,3S)-3-Isopropylmalate + NAD+ <=> 4-Methyl-2-oxopentanoate + CO2 + NADH + H+ (R10052, EC 1.1.1.85). Catalysed by 3-isopropylmalate dehydrogenase: Alvin_1606.
- L-Aspartate <=> Oxaloacetate. L-Aspartate + 2-Oxoglutarate <=> Oxaloacetate + L-Glutamate (R00355, EC 2.6.1.1). Catalysed by aspartate aminotransferase: Alvin_0361.
- L-Aspartate => L-Asparagine. ATP + L-Aspartate + L-Glutamine + H2O <=> AMP + Diphosphate + L-Asparagine + L-Glutamate (R00578, EC 6.3.5.4). Catalysed by asparagine synthase (glutamine-hydrolysing): Alvin_1620, Alvin_1778, Alvin_1812, Alvin_1919, Alvin_2723.
- L-Glutamate => L-Glutamine. ATP + L-Glutamate + Ammonia <=> ADP + Orthophosphate + L-Glutamine (R00253, EC 6.3.1.2). Catalysed by glutamine synthetase: Alvin_3000.
- L-Glutamine => L-Glutamate. 2 L-Glutamate + NADP+ <=> L-Glutamine + 2-Oxoglutarate + NADPH + H+ (R00114, EC 1.4.1.13). Catalysed by glutamate synthase (NADPH) large chain: Alvin_0033; glutamate synthase (NADPH) small chain: Alvin_0032.
- Glycine <=> L-Serine. 5,10-Methylenetetrahydrofolate + Glycine + H2O <=> Tetrahydrofolate + L-Serine (R00945, EC 2.1.2.1). Catalysed by glycine hydroxymethyltransferase: Alvin_1774.
- L-Serine => Pyruvate. L-Serine <=> Pyruvate + Ammonia (R00220, EC 4.3.1.19). Catalysed by threonine dehydratase: Alvin_2212.
- (S)-1-Pyrroline-5-carboxylate => L-Proline. L-Proline + NAD+ <=> (S)-1-Pyrroline-5-carboxylate + NADH + H+ (R01248, EC 1.5.1.2). Catalysed by pyrroline-5-carboxylate reductase: Alvin_2895.
- L-Histidinol => L-Histidine. L-Histidinol + 2 NAD+ + H2O <=> L-Histidine + 2 NADH + 2 H+ (R01158, EC 1.1.1.23). Catalysed by histidinol dehydrogenase: Alvin_2834.
- L-Leucine <=> 4-Methyl-2-oxopentanoate. L-Leucine + 2-Oxoglutarate <=> 4-Methyl-2-oxopentanoate + L-Glutamate (R01090, EC 2.6.1.42). Catalysed by branched-chain amino acid aminotransferase: Alvin_2102.

Modules complete in this genome:
- Valine/isoleucine biosynthesis, pyruvate => valine / 2-oxobutanoate => isoleucine (M00019)
- Serine biosynthesis, glycerate-3P => serine (M00020)
- Shikimate pathway, phosphoenolpyruvate + erythrose-4P => chorismate (M00022)
- Tryptophan biosynthesis, chorismate => tryptophan (M00023)
- Histidine biosynthesis, PRPP => histidine (M00026)
- Ornithine biosynthesis, glutamate => ornithine (M00028)
- Citrate cycle, first carbon oxidation, oxaloacetate => 2-oxoglutarate (M00010)
- Glycolysis, core module involving three-carbon compounds (M00002)
- PRPP biosynthesis, ribose-5P => PRPP (M00005)
- Pentose phosphate pathway, non-oxidative phase, fructose-6P => ribose-5P (M00007)
- Proline biosynthesis, glutamate => proline (M00015)
- Lysine biosynthesis, succinyl-DAP pathway, aspartate => lysine (M00016)
- Isoleucine biosynthesis, pyruvate => 2-oxobutanoate (M00535)
- Isoleucine biosynthesis, threonine => 2-oxobutanoate => isoleucine (M00570)
- Leucine biosynthesis, 2-oxoisovalerate => 2-oxoisocaproate (M00432)
- Arginine biosynthesis, ornithine => arginine (M00844)
